Generated from BioCyc Pathway/Genome Database (Guilouf/Stage_IRISA): PWY-6122, PWY-6121, PWY-841, PWY-6277
Organism: Bacillus subtilis subsp. subtilis str. 168
4 reactions and 5 genes.

1. 5-Phosphoribosylamine:pyrophosphate phosphoribosyltransferase, EC 2.4.2.14
   5-phospho-alpha-D-ribose 1-diphosphate + L-glutamine + H2O → 5-phospho-beta-D-ribosylamine + diphosphate + L-glutamate  (CCO-CYTOSOL)
   Genes: purF [BSU06490]

2. 5-Phospho-D-ribosylamine:glycine ligase (ADP-forming), EC 6.3.4.13
   5-phospho-beta-D-ribosylamine + ATP + glycine → H+ + ADP + phosphate + N1-(5-phospho-beta-D-ribosyl)glycinamide  (CCO-CYTOSOL)
   Genes: purD [BSU06530]

3. 5'-Phosphoribosylformylglycinamide:L-glutamine amido-ligase, EC 6.3.5.3
   ATP + N2-formyl-N1-(5-phospho-beta-D-ribosyl)glycinamide + L-glutamine + H2O → H+ + L-glutamate + ADP + phosphate + 2-(formamido)-N1-(5-phospho-beta-D-ribosyl)acetamidine  (CCO-CYTOSOL)
   Genes: (purQ [BSU06470]) or (purL [BSU06480])

4. 2-(Formamido)-N1-(5-phosphoribosyl)acetamidine cyclo-ligase, EC 6.3.3.1
   ATP + 2-(formamido)-N1-(5-phospho-beta-D-ribosyl)acetamidine → H+ + ADP + phosphate + 5-amino-1-(5-phospho-beta-D-ribosyl)imidazole  (CCO-CYTOSOL)
   Genes: purM [BSU06500]